SRR9219993.asm1 (Gibbons-Lab/2021_microbiome_course_data): Vitamin B12 and protoheme metabolism
Organism: an organism or community that the file does not name
3 reactions and 2 genes.
The model file names no subsystems; reactions are grouped by the subsystem or pathway that their identifiers have in BiGG, VMH, KEGG or MetaCyc, so a group may be only a fragment of its pathway.

1. GDOCBIK
   Adenosyl cobinamide + GTP <=> Adenosyl cobinamide phosphate + GDP + H+  (cytosol)
   Genes: k141_964_30

2. SAMU3
   S-Adenosyl-L-methionine + 7 H+ + Uroporphyrinogen III => S-Adenosyl-L-homocysteine + Precorrin-1  (cytosol)
   Genes: k141_1835_32

3. ALMPC
   S-Adenosyl-L-methionine + Precorrin-1 => S-Adenosyl-L-homocysteine + Dihydrosirohydrochlorin + 8 H+  (cytosol)
   Genes: k141_1835_32

Genes: k141_1835_32, k141_964_30